# Cardiolipin Biosynthesis CL(11:0/18:0/19:0/21:0) (SMP0185132)

Organism: Homo sapiens
Category: Metabolite Pathway / Metabolic

## Summary
Cardiolipin (CL) is an important component of the inner mitochondrial membrane where it constitutes about 20% of the total lipid composition. It is essential for the optimal function of numerous enzymes that are involved in mitochondrial energy metabolism (Wikipedia). Cardiolipin biosynthesis occurs mainly in the mitochondria, but there also exists an alternative synthesis route for CDP-diacylglycerol that takes place in the endoplasmic reticulum. This second route may supplement this pathway. All membrane-localized enzymes are coloured dark green in the image. First, dihydroxyacetone phosphate (or glycerone phosphate) from glycolysis is used by the cytosolic enzyme glycerol-3-phosphate dehydrogenase [NAD(+)] to synthesize sn-glycerol 3-phosphate. Second, the mitochondrial outer membrane enzyme glycerol-3-phosphate acyltransferase esterifies an acyl-group to the sn-1 position of sn-glycerol 3-phosphate to form 1-acyl-sn-glycerol 3-phosphate (lysophosphatidic acid or LPA). Third, the enzyme 1-acyl-sn-glycerol-3-phosphate acyltransferase converts LPA into phosphatidic acid (PA or 1,2-diacyl-sn-glycerol 3-phosphate) by esterifying an acyl-group to the sn-2 position of the glycerol backbone. PA is then transferred to the inner mitochondrial membrane to continue cardiolipin synthesis. Fourth, magnesium-dependent phosphatidate cytidylyltransferase catalyzes the conversion of PA into CDP-diacylglycerol. Fifth, CDP-diacylglycerol--glycerol-3-phosphate 3-phosphatidyltransferase synthesizes phosphatidylglycerophosphate (PGP). Sixth, phosphatidylglycerophosphatase and protein-tyrosine phosphatase dephosphorylates PGP to form phosphatidylglycerol (PG). Last, cardiolipin synthase catalyzes the synthesis of cardiolipin by transferring a phosphatidyl group from a second CDP-diacylglycerol to PG. It requires a divalent metal cation cofactor.

## References
PMID 16678169, PMID 21173190, PMID 22409430, PMID 16460752, PMID 24549054, PMID 7772607, PMID 14702039, PMID 17974005